KBase model GCF_000226565.1: Starch and sucrose metabolism
Organism: Brumicola nitratireducens FR1064
8 reactions and 8 genes.
The model file names no subsystems; reactions are grouped by the subsystem or pathway that their identifiers have in BiGG, VMH, KEGG or MetaCyc, so a group may be only a fragment of its pathway.

reaction | equation | compartment | EC | gene rule | PMID
maltose glucohydrolase | H2O + Maltose => 2 D-Glucose | cytosol | 3.2.1.20 | GNIT_RS09590 or GNIT_RS14565 | -
Amylomaltase (maltotetraose) | Maltose + Maltotetraose <=> D-Glucose + Maltopentaose | cytosol | 2.4.1.25, 2.4.1.8, 3.2.1.20 | GNIT_RS10020 | -
Amylomaltase (maltopentaose) | Maltose + Maltopentaose <=> D-Glucose + Maltohexaose | cytosol | 2.4.1.25, 2.4.1.8, 3.2.1.20 | GNIT_RS10020 | -
Amylomaltase (maltotriose) | Maltose + Amylotriose <=> D-Glucose + Maltotetraose | cytosol | 2.4.1.25, 2.4.1.8, 3.2.1.20 | GNIT_RS10020 | -
cellobiose glucohydrolase | H2O + CELB => 2 beta-D-Glucose | cytosol | 3.2.1.21 | (GNIT_RS15580 and GNIT_RS15390) or GNIT_RS15265 | -
cellobiose glucohydrolase | H2O + CELB => 2 D-Glucose | cytosol | 3.2.1.21, 3.2.1.74 | GNIT_RS15580 and GNIT_RS15390 | -
sucrose:phosphate alpha-D-glucosyltransferase | Phosphate + Sucrose <=> D-Fructose + Glucose-1-phosphate | cytosol | 2.4.1.7 | GNIT_RS06490 | -
ATP:alpha-D-glucose-1-phosphate adenylyltransferase | ATP + Glucose-1-phosphate <=> PPi + ADPglucose | cytosol | 2.7.7.27 | GNIT_RS08040 | -

Genes: GNIT_RS09590, GNIT_RS14565, GNIT_RS10020, GNIT_RS08040, GNIT_RS15580, GNIT_RS15390, GNIT_RS15265, GNIT_RS06490